Pantothenate and CoA biosynthesis in Rhizobium fredii (strain HH103)
Subsystem of Path2Models BMID000000141932, a genome-scale metabolic model of Rhizobium fredii (strain HH103). It holds 18 reactions and 25 genes.
The model assigns no subsystems; reactions are grouped by the KEGG pathway of their KEGG reaction, so a group may be only a fragment of its pathway. Arrows are two-way because the pipeline did not curate directions.

- H2O + 5,6-dihydrouracil <-> H(+) + N-carbamoyl-beta-alaninate in the intracellular. 5,6-Dihydrouracil amidohydrolase (EC 3.5.2.2), encoded by SFHH103_02348.
- H(+) + 2 pyruvate <-> CO(2) + 2-acetyllactate in the intracellular. pyruvate:pyruvate acetaldehydetransferase (decarboxylating) (EC 2.2.1.6, 4.1.3.18), encoded by SFHH103_00218 or SFHH103_01283 or SFHH103_01952 or SFHH103_01953 or SFHH103_02033 or SFHH103_03104 or SFHH103_06239 or SFHH103_06460 or SFHH103_06744.
- H(+) + 2-acetyllactate + NADPH <-> NADP(+) + 2,3-dihydroxy-3-methylbutanoate in the intracellular. 2,3-Dihydroxy-3-methylbutanoate:NADP+ oxidoreductase (isomerizing) (EC 1.1.1.86), encoded by SFHH103_01908.
- 2,3-dihydroxy-3-methylbutanoate <-> H2O + 3-methyl-2-oxobutanoate in the intracellular. 2,3-Dihydroxy-3-methylbutanoate hydro-lyase (EC 4.2.1.9), encoded by SFHH103_00500 or SFHH103_02277 or SFHH103_02889 or SFHH103_05013.
- 3-methyl-2-oxobutanoate + L-glutamate <-> L-valine zwitterion + 2-oxoglutarate in the intracellular. L-Valine:2-oxoglutarate aminotransferase (EC 2.6.1.42, 2.6.1.6), encoded by SFHH103_00666 or SFHH103_03785.
- (6R)-5,10-methylenetetrahydrofolate + H2O + 3-methyl-2-oxobutanoate <-> (6S)-5,6,7,8-tetrahydrofolate + 2-dehydropantoate in the intracellular. 5,10-Methylenetetrahydrofolate:3-methyl-2-oxobutanoate hydroxymethyltransferase (EC 2.1.2.11), encoded by SFHH103_01993 or SFHH103_05518.
- H(+) + L-aspartate(1-) <-> CO(2) + beta-alanine zwitterion in the intracellular. L-aspartate 1-carboxy-lyase (beta-alanine-forming) (EC 4.1.1.11, 4.1.1.15), encoded by SFHH103_05801.
- H(+) + diphosphate(3-) + AMP + (R)-pantothenate <-> beta-alanine zwitterion + ATP + (R)-pantoate in the intracellular. (R)-Pantoate:beta-alanine ligase (AMP-forming) (EC 6.3.2.1), encoded by SFHH103_01994.
- H2O + (R)-pantothenate <-> beta-alanine zwitterion + (R)-pantoate in the intracellular. Pantothenate amidohydrolase (EC 3.5.1.22), encoded by SFHH103_01994.
- H(+) + N-[(R)-4-phosphonatopantothenoyl]-L-cysteinate <-> CO(2) + D-pantetheine 4'-phosphate in the intracellular. N-[(R)-4'-Phosphopantothenoyl]-L-cysteine carboxy-lyase (EC 4.1.1.36), encoded by SFHH103_03959.
- H(+) + D-pantetheine 4'-phosphate + ADP <-> pantetheine + ATP in the intracellular. ATP:pantothenate 4'-phosphotransferase (EC 2.7.1.33, 2.7.1.34), encoded by SFHH103_03547.
- H(+) + ATP + D-pantetheine 4'-phosphate <-> diphosphate(3-) + 3'-dephospho-CoA(2-) in the intracellular. ATP:pantetheine-4'-phosphate adenylyltransferase (EC 2.7.7.3), encoded by SFHH103_01475.
- H(+) + CoA + ADP <-> ATP + 3'-dephospho-CoA(2-) in the intracellular. ATP:dephospho-CoA 3'-phosphotransferase (EC 2.7.1.24), encoded by SFHH103_03502.
- H2O + 3'-dephospho-CoA(2-) <-> 2 H(+) + AMP + D-pantetheine 4'-phosphate in the intracellular. Dephospho-CoA nucleotidohydrolase (EC 3.6.1.9), encoded by SFHH103_01475.
- H(+) + diphosphate(3-) + AMP + N-[(R)-4-phosphonatopantothenoyl]-L-cysteinate <-> ATP + (R)-4'-phosphopantothenate + L-cysteine zwitterion in the intracellular. (R)-4'-Phosphopantothenate:L-cysteine ligase (EC 6.3.2.5), encoded by SFHH103_03959.
- (R)-4'-phosphopantothenate + L-cysteine zwitterion + CTP(3-) <-> H(+) + diphosphate(3-) + CMP + N-[(R)-4-phosphonatopantothenoyl]-L-cysteinate in the intracellular. (R)-4'-Phosphopantothenate:L-cysteine ligase (EC 6.3.2.5), encoded by SFHH103_03959.
- H(+) + N-[(R)-4-phosphonatopantothenoyl]-L-cysteinate + ADP <-> ATP + N-[(R)-pantothenoyl]-L-cysteinate in the intracellular. ATP:pantothenate 4'-phosphotransferase (EC 2.7.1.33), encoded by SFHH103_03547.
- H(+) + (R)-4'-phosphopantothenate + ADP <-> ATP + (R)-pantothenate in the intracellular. ATP:pantothenate 4'-phosphotransferase (EC 2.7.1.33), encoded by SFHH103_03547.